1496.6002.PATRIC.KEGGprot.bhi (csbl/cdifficile_diet_interactions): Phenylpropanoid biosynthesis
Organism: an organism or community that the file does not name
4 reactions and 4 genes.
The model file names no subsystems; reactions are grouped by the subsystem or pathway that their identifiers have in BiGG, VMH, KEGG or MetaCyc, so a group may be only a fragment of its pathway.
Identifiers like din:Selin_2041 are KEGG genes, often of other species, which seem to stand in for this genome's matching genes.

1. phenylacrylic acid decarboxylase, EC 4.1.1.-
   4-Coumarate + H+ => 4-Vinylphenol + CO2  (cytosol)
   Genes: din:Selin_2041

2. rxn02415, EC 4.1.1.-
   Caffeate + H+ => 3,4-Dihydroxystyrene + CO2  (cytosol)
   Genes: din:Selin_2041

3. Beta-D-Glucosyl-2-Coumarinate Glucohydrolase, EC 3.2.1.21
   beta-D-Glucosyl-2-coumarinate + H2O <=> 2-Coumarinate + beta-D-Glucose  (cytosol)
   Genes: now:GBF35_11770 or noa:BKM31_32915

4. S-Adenosyl-L-Methionine:Caffeoyl-Coa 3-O-Methyltransferase, EC 2.1.1.104
   5-Hydroxyferuloyl-CoA + S-Adenosyl-L-methionine <=> Sinapoyl-CoA + S-Adenosyl-homocysteine + H+  (cytosol)
   Genes: bce:BC4378